S-methyl-5-thio-alpha-D-ribose 1-phosphate degradation III in an organism or community that the file does not name
Subsystem of GCA_002959915.1 (dienerlab/2026_strain_course), a genome-scale metabolic model of an organism or community that the file does not name. It holds 5 reactions and 4 genes.

1. O-acetyl-L-homoserine:methanethiol 3-amino-3-carboxypropyltransferase (rxn00453_c0), EC 2.5.1.49
   MTTL + O-Acetyl-L-homoserine -> H+ + L-Methionine + Acetate  (cytosol)
   Genes: PPDE01000001_1_35 or PPDE01000001_1_38

2. O-acetyl-L-homoserine:hydrogen sulfide S-(3-amino-3-carboxypropyl)transferase (rxn00952_c0), EC 2.5.1.49
   O-Acetyl-L-homoserine + H2S -> Homocysteine + Acetate  (cytosol)
   Genes: PPDE01000001_1_35 or PPDE01000001_1_38

3. 5-Methylthio-5-deoxy-D-ribose-1-phosphate ketol-isomerase (rxn03057_c0), EC 5.3.1.23
   methylthioribose-1-phosphate <-> methylthioribulose-1-phosphate  (cytosol)
   Genes: PPDE01000008_1_345

4. O3-acetyl-L-serine:thiosulfate 2-amino-2-carboxyethyltransferase (reducing, L-cysteine-forming) (rxn05733_c0), EC 2.5.1.49
   O-Acetyl-L-serine + H2S2O3 + trdrd -> H+ + Acetate + L-Cysteine + Sulfite + trdox  (cytosol)
   Genes: PPDE01000001_1_35 or PPDE01000001_1_38 or PPDE01000003_1_114

5. S-methyl-5-thioribose-1-phosphate isomerase (rxn39251_c0), EC 5.3.1.23
   5-Deoxyribose-1-phosphate <-> 5-deoxy-D-ribulose-1-phosphate-c0  (cytosol)
   Genes: PPDE01000008_1_345